Transport in Limosilactobacillus reuteri
Subsystem of Lactobacillus reuteri strain LTH5448 (Tjmoutinho/Lactobacillus), a genome-scale metabolic model of Limosilactobacillus reuteri. It holds 88 reactions and 60 genes.
The model file names no subsystems; reactions are grouped by the subsystem or pathway that their identifiers have in BiGG, VMH, KEGG or MetaCyc, so a group may be only a fragment of its pathway.

1. Urea transport via facilitate diffusion (rxn05667_c)
   Urea [extracellular] <=> Urea [cytosol]
   Genes: 1598__SBML_DOT]SBML_DOT__peg_._743

2. hydrogenase (ubiquinone-8: 2 protons) (rxn10118_c), EC 1.18.99.1
   2 H+ [cytosol] + H2 [cytosol] + Ubiquinone-8 [cytosol] => 2 H+ [extracellular] + Ubiquinol-8 [cytosol]
   Genes: 1598__SBML_DOT]SBML_DOT__peg_._665 or 1598__SBML_DOT]SBML_DOT__peg_._666

3. L-methionine R-oxide transport via ABC system (rxn05614_c)
   H2O [cytosol] + ATP [cytosol] + L-methionine R-oxide [extracellular] => ADP [cytosol] + Phosphate [cytosol] + H+ [cytosol] + L-methionine R-oxide [cytosol]
   Genes: (1598__SBML_DOT]SBML_DOT__peg_._555 or 1598__SBML_DOT]SBML_DOT__peg_._798) and 1598__SBML_DOT]SBML_DOT__peg_._557

4. Lead (Pb+2) ABC transporter (rxn10344_c)
   H2O [cytosol] + ATP [cytosol] + Pb [cytosol] => ADP [cytosol] + Phosphate [cytosol] + H+ [cytosol] + Pb [extracellular]
   Genes: 1598__SBML_DOT]SBML_DOT__peg_._1439 or 1598__SBML_DOT]SBML_DOT__peg_._1478 or 1598__SBML_DOT]SBML_DOT__peg_._285 or 1598__SBML_DOT]SBML_DOT__peg_._570

5. glycine transport in/out via proton symport (rxn05582_c), EC 2.A.3.1.-
   Glycine [extracellular] + H+ [extracellular] <=> Glycine [cytosol] + H+ [cytosol]
   Genes: 1598__SBML_DOT]SBML_DOT__peg_._1397 or 1598__SBML_DOT]SBML_DOT__peg_._1755

6. salicin transport via PEP:Pyr PTS (rxn05647_c)
   Phosphoenolpyruvate [cytosol] + Salicin [extracellular] <=> Pyruvate [cytosol] + Salicin-6P [cytosol]
   Genes: 1598__SBML_DOT]SBML_DOT__peg_._322 or 1598__SBML_DOT]SBML_DOT__peg_._379

7. D-glucosamine transport via PEP:Pyr PTS (rxn05569_c)
   Phosphoenolpyruvate [cytosol] + GLUM [extracellular] <=> Pyruvate [cytosol] + D-Glucosamine phosphate [cytosol]
   Genes: 1598__SBML_DOT]SBML_DOT__peg_._322 or 1598__SBML_DOT]SBML_DOT__peg_._379

8. D-fructose transport via PEP:Pyr PTS (rxn05560_c)
   Phosphoenolpyruvate [cytosol] + D-Fructose [extracellular] <=> Pyruvate [cytosol] + D-fructose-1-phosphate [cytosol]
   Genes: 1598__SBML_DOT]SBML_DOT__peg_._322 or 1598__SBML_DOT]SBML_DOT__peg_._379

9. mannitol transport via PEP:Pyr PTS (rxn05617_c)
   Phosphoenolpyruvate [cytosol] + D-Mannitol [extracellular] <=> Pyruvate [cytosol] + D-mannitol-1-phosphate [cytosol]
   Genes: 1598__SBML_DOT]SBML_DOT__peg_._322 or 1598__SBML_DOT]SBML_DOT__peg_._379

10. maltose transport via PEP:Pyr PTS (rxn05607_c)
   Phosphoenolpyruvate [cytosol] + Maltose [extracellular] <=> Pyruvate [cytosol] + maltose-6-phosphate [cytosol]
   Genes: 1598__SBML_DOT]SBML_DOT__peg_._322 or 1598__SBML_DOT]SBML_DOT__peg_._379

11. sucrose transport via PEP:Pyr PTS (rxn05655_c)
   Phosphoenolpyruvate [cytosol] + Sucrose [extracellular] <=> Pyruvate [cytosol] + 6-Phosphosucrose [cytosol]
   Genes: 1598__SBML_DOT]SBML_DOT__peg_._322 or 1598__SBML_DOT]SBML_DOT__peg_._379

12. Galactitol transport via PEP:Pyr PTS (rxn05567_c)
   Phosphoenolpyruvate [cytosol] + Dulcose [extracellular] <=> Pyruvate [cytosol] + Galactitol 1-phosphate [cytosol]
   Genes: (1598__SBML_DOT]SBML_DOT__peg_._322 or 1598__SBML_DOT]SBML_DOT__peg_._379) and 1598__SBML_DOT]SBML_DOT__peg_._470

13. N-Acetyl-D-glucosamine transport via PEP:Pyr PTS (rxn05485_c)
   Phosphoenolpyruvate [cytosol] + N-Acetyl-D-glucosamine [extracellular] <=> Pyruvate [cytosol] + N-Acetyl-D-glucosamine 6-phosphate [cytosol]
   Genes: 1598__SBML_DOT]SBML_DOT__peg_._322 or 1598__SBML_DOT]SBML_DOT__peg_._379

14. arbutin transport via PEP:Pyr PTS (rxn05501_c)
   Phosphoenolpyruvate [cytosol] + Ursin [extracellular] <=> Pyruvate [cytosol] + Arbutin-6P [cytosol]
   Genes: 1598__SBML_DOT]SBML_DOT__peg_._322 or 1598__SBML_DOT]SBML_DOT__peg_._379

15. D-sorbitol transport via PEP:Pyr PTS (rxn10184_c)
   Phosphoenolpyruvate [cytosol] + Sorbitol [extracellular] <=> Pyruvate [cytosol] + Sorbitol 6-phosphate [cytosol]
   Genes: 1598__SBML_DOT]SBML_DOT__peg_._322 or 1598__SBML_DOT]SBML_DOT__peg_._379

16. D-mannose transport via PEP:Pyr PTS (rxn05610_c)
   Phosphoenolpyruvate [cytosol] + D-Mannose [extracellular] <=> Pyruvate [cytosol] + D-mannose-6-phosphate [cytosol]
   Genes: 1598__SBML_DOT]SBML_DOT__peg_._322 or 1598__SBML_DOT]SBML_DOT__peg_._379

17. D-glucose transport via PEP:Pyr PTS (rxn05226_c)
   D-Glucose [extracellular] + Phosphoenolpyruvate [cytosol] <=> Pyruvate [cytosol] + D-glucose-6-phosphate [cytosol]
   Genes: 1598__SBML_DOT]SBML_DOT__peg_._322 or 1598__SBML_DOT]SBML_DOT__peg_._379

18. trehalose transport via PEP:Pyr PTS (rxn02005_c)
   Phosphoenolpyruvate [cytosol] + TRHL [extracellular] <=> Pyruvate [cytosol] + Trehalose 6-phosphate [cytosol]
   Genes: 1598__SBML_DOT]SBML_DOT__peg_._322 or 1598__SBML_DOT]SBML_DOT__peg_._379

19. cellobiose transport via PEP:Pyr PTS (rxn05518_c)
   Phosphoenolpyruvate [cytosol] + CELB [extracellular] <=> Pyruvate [cytosol] + cellobiose 6-phoshate [cytosol]
   Genes: 1598__SBML_DOT]SBML_DOT__peg_._513

20. Cadmium-translocating P-type ATPase (rxn05516_c), EC 3.6.3.3, 3.6.3.46, 3.A.3.-.-
   H2O [cytosol] + ATP [cytosol] + Cd2+ [cytosol] => ADP [cytosol] + Phosphate [cytosol] + H+ [cytosol] + Cd2+ [extracellular]
   Genes: 1598__SBML_DOT]SBML_DOT__peg_._1439 or 1598__SBML_DOT]SBML_DOT__peg_._1478 or 1598__SBML_DOT]SBML_DOT__peg_._285 or 1598__SBML_DOT]SBML_DOT__peg_._570

21. H2Ot5 (rxn05319_c)
   H2O [cytosol] => H2O [extracellular]

22. Na+/glutamate symport (rxn05298_c)
   L-Glutamate [extracellular] + Na+ [extracellular] <=> L-Glutamate [cytosol] + Na+ [cytosol]
   Genes: 1598__SBML_DOT]SBML_DOT__peg_._427

23. 4-aminobutyrate/glutamate antiport (rxn10136_c)
   L-Glutamate [extracellular] + GABA [cytosol] <=> L-Glutamate [cytosol] + GABA [extracellular]
   Genes: 1598__SBML_DOT]SBML_DOT__peg_._672 or 1598__SBML_DOT]SBML_DOT__peg_._674

24. glycerol-3-phosphate transport in via proton symport (rxn05578_c)
   H+ [extracellular] + Glycerol-3-phosphate [extracellular] <=> H+ [cytosol] + Glycerol-3-phosphate [cytosol]
   Genes: 1598__SBML_DOT]SBML_DOT__peg_._236

25. L-arabinose transport via proton symport (rxn05500_c)
   H+ [extracellular] + L-Arabinose [extracellular] <=> H+ [cytosol] + L-Arabinose [cytosol]
   Genes: 1598__SBML_DOT]SBML_DOT__peg_._343

26. D-gluconate transport via proton symport, reversible (rxn05571_c)
   H+ [extracellular] + GLCN [extracellular] <=> H+ [cytosol] + GLCN [cytosol]
   Genes: 1598__SBML_DOT]SBML_DOT__peg_._1800

27. Ammonia transport via diffusion (rxn05466_c)
   NH3 [extracellular] <=> NH3 [cytosol]
   Genes: 1598__SBML_DOT]SBML_DOT__peg_._48 or 1598__SBML_DOT]SBML_DOT__peg_._744

28. arginine/ornithine antiporter (rxn10131_c)
   L-Arginine [extracellular] + Ornithine [cytosol] <=> L-Arginine [cytosol] + Ornithine [extracellular]
   Genes: 1598__SBML_DOT]SBML_DOT__peg_._1595 or 1598__SBML_DOT]SBML_DOT__peg_._23 or 1598__SBML_DOT]SBML_DOT__peg_._311 or 1598__SBML_DOT]SBML_DOT__peg_._700

29. iron (II) transport via ABC system (rxn05555_c)
   H2O [cytosol] + ATP [cytosol] + Fe2+ [extracellular] => ADP [cytosol] + Phosphate [cytosol] + H+ [cytosol] + Fe2+ [cytosol]
   Genes: 1598__SBML_DOT]SBML_DOT__peg_._1684

30. phosphate-transporting ATPase (rxn05145_c), EC 3.6.3.27, 3.A.1.7.-, 7.3.2.1
   H2O [cytosol] + ATP [cytosol] + Phosphate [extracellular] <=> ADP [cytosol] + 2 Phosphate [cytosol] + H+ [cytosol]
   Genes: (1598__SBML_DOT]SBML_DOT__peg_._725 or 1598__SBML_DOT]SBML_DOT__peg_._726) and 1598__SBML_DOT]SBML_DOT__peg_._724 and 1598__SBML_DOT]SBML_DOT__peg_._727 and 1598__SBML_DOT]SBML_DOT__peg_._728

31. nonpolar-amino-acid-transporting ATPase (rxn05219_c), EC 3.6.3.22
   H2O [cytosol] + ATP [cytosol] + L-Methionine [extracellular] => ADP [cytosol] + Phosphate [cytosol] + L-Methionine [cytosol] + H+ [cytosol]
   Genes: (1598__SBML_DOT]SBML_DOT__peg_._555 or 1598__SBML_DOT]SBML_DOT__peg_._798) and 1598__SBML_DOT]SBML_DOT__peg_._557

32. cytochrome oxidase bo3 (ubiquinol-8: 2.5 protons) (rxn10113_c)
   0.5 O2 [cytosol] + 2.5 H+ [cytosol] + Ubiquinol-8 [cytosol] => H2O [cytosol] + 2.5 H+ [extracellular] + Ubiquinone-8 [cytosol]
   Genes: (1598__SBML_DOT]SBML_DOT__peg_._665 or 1598__SBML_DOT]SBML_DOT__peg_._666) and 1598__SBML_DOT]SBML_DOT__peg_._664

33. zinc transport via ABC system (rxn05150_c), EC 3.A.1.15.-, 7.2.2.s
   H2O [cytosol] + ATP [cytosol] + Zn2+ [extracellular] => ADP [cytosol] + Phosphate [cytosol] + Zn2+ [cytosol] + H+ [cytosol]
   Genes: 1598__SBML_DOT]SBML_DOT__peg_._530

34. D-serine transport via proton symport (rxn05649_c), EC 2.A.3.1.-
   H+ [extracellular] + D-Serine [extracellular] <=> H+ [cytosol] + D-Serine [cytosol]
   Genes: 1598__SBML_DOT]SBML_DOT__peg_._1397 or 1598__SBML_DOT]SBML_DOT__peg_._1755

35. SERt2 (rxn05307_c), EC 2.A.42.-.-
   L-Serine [extracellular] + H+ [extracellular] <=> L-Serine [cytosol] + H+ [cytosol]
   Genes: 1598__SBML_DOT]SBML_DOT__peg_._1397 or 1598__SBML_DOT]SBML_DOT__peg_._1755

36. D-xylose transport in via proton symport (rxn05671_c)
   H+ [extracellular] + Xylose [extracellular] <=> H+ [cytosol] + Xylose [cytosol]
   Genes: 1598__SBML_DOT]SBML_DOT__peg_._343

37. D-methionine transport via ABC system (rxn05183_c), EC 7.4.2.j
   H2O [cytosol] + ATP [cytosol] + D-Methionine [extracellular] => ADP [cytosol] + Phosphate [cytosol] + H+ [cytosol] + D-Methionine [cytosol]
   Genes: (1598__SBML_DOT]SBML_DOT__peg_._555 or 1598__SBML_DOT]SBML_DOT__peg_._798) and 1598__SBML_DOT]SBML_DOT__peg_._557

38. Xanthine ion-coupled transport (rxn05202_c), EC 2.A.40.-.-
   H+ [extracellular] + XAN [extracellular] <=> H+ [cytosol] + XAN [cytosol]
   Genes: 1598__SBML_DOT]SBML_DOT__peg_._1592

39. riboflavin transport in via proton symport (rxn05645_c)
   H+ [extracellular] + Riboflavin [extracellular] <=> H+ [cytosol] + Riboflavin [cytosol]
   Genes: 1598__SBML_DOT]SBML_DOT__peg_._1838

40. D-alanine transport via proton symport (rxn05494_c), EC 2.A.3.1.-
   H+ [extracellular] + D-Alanine [extracellular] <=> H+ [cytosol] + D-Alanine [cytosol]
   Genes: (1598__SBML_DOT]SBML_DOT__peg_._1397 or 1598__SBML_DOT]SBML_DOT__peg_._1755) or (1598__SBML_DOT]SBML_DOT__peg_._1397 or 1598__SBML_DOT]SBML_DOT__peg_._1755)

41. D-galactose transport in via proton symport (rxn05566_c)
   H+ [extracellular] + Galactose [extracellular] <=> H+ [cytosol] + Galactose [cytosol]
   Genes: 1598__SBML_DOT]SBML_DOT__peg_._343 or 1598__SBML_DOT]SBML_DOT__peg_._258

42. Na+/malate symporter (rxn05207_c)
   L-Malate [extracellular] + Na+ [extracellular] <=> L-Malate [cytosol] + Na+ [cytosol]
   Genes: 1598__SBML_DOT]SBML_DOT__peg_._1726

43. Maltose permease MAL31 (rxn05605_c), EC 2.A.56.-.-
   H+ [extracellular] + L-Malate [extracellular] <=> H+ [cytosol] + L-Malate [cytosol]
   Genes: 1598__SBML_DOT]SBML_DOT__peg_._1726

44. L-lysine reversible transport via proton symport (rxn09674_c)
   L-Lysine [extracellular] + H+ [extracellular] <=> L-Lysine [cytosol] + H+ [cytosol]
   Genes: 1598__SBML_DOT]SBML_DOT__peg_._1543

45. ATP phosphohydrolase (ferric-ion-transporting) (rxn05195_c), EC 3.6.3.30, 7.2.2.e
   H2O [cytosol] + ATP [cytosol] + fe3 [extracellular] => ADP [cytosol] + Phosphate [cytosol] + H+ [cytosol] + fe3 [cytosol]

46. Proton sodium antiport (rxn05209_c)
   H+ [cytosol] + Na+ [extracellular] <=> H+ [extracellular] + Na+ [cytosol]
   Genes: 1598__SBML_DOT]SBML_DOT__peg_._548 or 1598__SBML_DOT]SBML_DOT__peg_._476 or (1598__SBML_DOT]SBML_DOT__peg_._476 and 1598__SBML_DOT]SBML_DOT__peg_._584)

47. Nitrate reductase (Menaquinol-8) (rxn10121_c)
   2 H+ [cytosol] + Nitrate [cytosol] + Menaquinol 8 [cytosol] <=> H2O [cytosol] + 2 H+ [extracellular] + Nitrite [cytosol] + Menaquinone 8 [cytosol]
   Genes: 1598__SBML_DOT]SBML_DOT__peg_._1008 and 1598__SBML_DOT]SBML_DOT__peg_._1009 and 1598__SBML_DOT]SBML_DOT__peg_._1010 and 1598__SBML_DOT]SBML_DOT__peg_._1011

48. manganese transport in via proton symport (rxn05618_c), EC 2.A.55.-.-
   Mn2+ [extracellular] + H+ [extracellular] => Mn2+ [cytosol] + H+ [cytosol]
   Genes: 1598__SBML_DOT]SBML_DOT__peg_._1429 or 1598__SBML_DOT]SBML_DOT__peg_._710 or 1598__SBML_DOT]SBML_DOT__peg_._985

49. cobalt transport in/out via permease (no H+) (rxn10474_c)
   Co2+ [cytosol] <=> Co2+ [extracellular]
   Genes: 1598__SBML_DOT]SBML_DOT__peg_._1590

50. Nitrate reductase (Ubiquinol-8) (rxn10120_c), EC 1.7.99.4
   2 H+ [cytosol] + Nitrate [cytosol] + Ubiquinol-8 [cytosol] => H2O [cytosol] + 2 H+ [extracellular] + Nitrite [cytosol] + Ubiquinone-8 [cytosol]
   Genes: 1598__SBML_DOT]SBML_DOT__peg_._1008 and 1598__SBML_DOT]SBML_DOT__peg_._1009 and 1598__SBML_DOT]SBML_DOT__peg_._1010 and 1598__SBML_DOT]SBML_DOT__peg_._1011

51. L-methionine S-oxide transport via ABC system (rxn05613_c)
   H2O [cytosol] + ATP [cytosol] + L-Methionine S-oxide [extracellular] => ADP [cytosol] + Phosphate [cytosol] + H+ [cytosol] + L-Methionine S-oxide [cytosol]
   Genes: (1598__SBML_DOT]SBML_DOT__peg_._555 or 1598__SBML_DOT]SBML_DOT__peg_._798) and 1598__SBML_DOT]SBML_DOT__peg_._557

52. chlorideion transport out via diffusion (rxn10473_c)
   Cl- [cytosol] <=> Cl- [extracellular]
   Genes: 1598__SBML_DOT]SBML_DOT__peg_._677

53. Transport of a-ketoglutarate, extracellular (rxn05493_c), EC 2.A.1.6.-
   2-Oxoglutarate [extracellular] + H+ [extracellular] <=> 2-Oxoglutarate [cytosol] + H+ [cytosol]
   Genes: 1598__SBML_DOT]SBML_DOT__peg_._1726

54. Mercury (Hg+2) ABC transporter (rxn10343_c)
   H2O [cytosol] + ATP [cytosol] + Hg2+ [cytosol] => ADP [cytosol] + Phosphate [cytosol] + H+ [cytosol] + Hg2+ [extracellular]
   Genes: 1598__SBML_DOT]SBML_DOT__peg_._1439 or 1598__SBML_DOT]SBML_DOT__peg_._1478 or 1598__SBML_DOT]SBML_DOT__peg_._285 or 1598__SBML_DOT]SBML_DOT__peg_._570

55. cytochrome oxidase bd (menaquinol-8: 2 protons) (rxn10806_c)
   0.5 O2 [cytosol] + 2 H+ [cytosol] + Menaquinol 8 [cytosol] => H2O [cytosol] + 2 H+ [extracellular] + Menaquinone 8 [cytosol]
   Genes: (1598__SBML_DOT]SBML_DOT__peg_._665 or 1598__SBML_DOT]SBML_DOT__peg_._666) or 1598__SBML_DOT]SBML_DOT__peg_._664

56. Hypoxanthine ion-coupled transport (rxn05201_c)
   H+ [extracellular] + HYXN [extracellular] <=> H+ [cytosol] + HYXN [cytosol]
   Genes: 1598__SBML_DOT]SBML_DOT__peg_._360

57. Biotin ABC transporter (rxn05223_c)
   H2O [cytosol] + ATP [cytosol] + BIOT [extracellular] => ADP [cytosol] + Phosphate [cytosol] + H+ [cytosol] + BIOT [cytosol]
   Genes: 1598__SBML_DOT]SBML_DOT__peg_._1862

58. O2 transport via diffusion (rxn05468_c)
   O2 [extracellular] <=> O2 [cytosol]

59. Uracil permease (rxn05197_c), EC 2.A.40.-.-
   H+ [extracellular] + Uracil [extracellular] <=> H+ [cytosol] + Uracil [cytosol]
   Genes: 1598__SBML_DOT]SBML_DOT__peg_._325

60. ATP phosphohydrolase (polar-amino-acid-importing) (rxn05155_c), EC 3.6.3.21, 7.4.2.1
   H2O [cytosol] + ATP [cytosol] + L-Glutamine [extracellular] => ADP [cytosol] + Phosphate [cytosol] + L-Glutamine [cytosol] + H+ [cytosol]
   Genes: 1598__SBML_DOT]SBML_DOT__peg_._1554

61. Potassium uptake (rxn05206_c), EC 1.A.1.-.-
   K+ [extracellular] <=> K+ [cytosol]
   Genes: 1598__SBML_DOT]SBML_DOT__peg_._623

62. thiamine transport via ABC system (rxn05177_c), EC 7.6.2.p
   H2O [cytosol] + ATP [cytosol] + Thiamin [extracellular] => ADP [cytosol] + Phosphate [cytosol] + H+ [cytosol] + Thiamin [cytosol]
   Genes: 1598__SBML_DOT]SBML_DOT__peg_._478 and 1598__SBML_DOT]SBML_DOT__peg_._479

63. CO2 transporter via diffusion (rxn05467_c)
   CO2 [extracellular] <=> CO2 [cytosol]

64. Heme transport via ABC system (rxn05148_c)
   H2O [cytosol] + ATP [cytosol] + Heme [extracellular] => ADP [cytosol] + Phosphate [cytosol] + Heme [cytosol] + H+ [cytosol]

65. Menaquinone transport (rxn12664_c)
   Menaquinone 7 [extracellular] => Menaquinone 7 [cytosol]

66. ATP phosphohydrolase (polar-amino-acid-importing) (rxn05164_c), EC 3.6.3.21
   H2O [cytosol] + ATP [cytosol] + L-Histidine [extracellular] => ADP [cytosol] + Phosphate [cytosol] + H+ [cytosol] + L-Histidine [cytosol]

67. sulfate transport in via proton symport (rxn05651_c), EC 2.A.53.-.-
   Sulfate [extracellular] + H+ [extracellular] => Sulfate [cytosol] + H+ [cytosol]

68. nonpolar-amino-acid-transporting ATPase (rxn05161_c), EC 3.6.3.22
   H2O [cytosol] + ATP [cytosol] + L-Leucine [extracellular] => ADP [cytosol] + Phosphate [cytosol] + H+ [cytosol] + L-Leucine [cytosol]

69. CoA transporter (rxn10832_c)
   CoA [extracellular] => CoA [cytosol]

70. L-tryptophan transport in via proton symport (rxn05663_c), EC 2.A.3.1.-
   L-Tryptophan [extracellular] + H+ [extracellular] => L-Tryptophan [cytosol] + H+ [cytosol]

71. Octadecanoate transport via proton symport (rxn10161_c)
   H+ [extracellular] + ocdca [extracellular] => H+ [cytosol] + ocdca [cytosol]

72. TYRt6 (rxn05301_c), EC 2.A.3.1.-
   H+ [extracellular] + L-Tyrosine [extracellular] => H+ [cytosol] + L-Tyrosine [cytosol]

73. oxidized glutathione irreversible uniport (rxn09677_c)
   Oxidized glutathione [extracellular] => Oxidized glutathione [cytosol]

74. S-Adenosyl-L-homocysteine transporter (rxn13778_c)
   S-Ribosylhomocysteine [extracellular] => S-Ribosylhomocysteine [cytosol]

75. PHEt6 (rxn05306_c), EC 2.A.3.1.-
   L-Phenylalanine [extracellular] + H+ [extracellular] => L-Phenylalanine [cytosol] + H+ [cytosol]

76. L-valine transport in via proton symport (rxn05669_c)
   H+ [extracellular] + L-Valine [extracellular] => H+ [cytosol] + L-Valine [cytosol]

77. folate transport via proton simport (rxn05255_c)
   H+ [extracellular] + Folate [extracellular] => H+ [cytosol] + Folate [cytosol]

78. calcium transport in/out via proton antiporter (rxn05514_c), EC 2.A.19.-.-
   Ca2+ [extracellular] + H+ [cytosol] => Ca2+ [cytosol] + H+ [extracellular]

79. NADP transporter (rxn13360_c)
   NADP [extracellular] => NADP [cytosol]

80. Guanosine ion-coupled transport (rxn05204_c)
   H+ [extracellular] + Guanosine [extracellular] => H+ [cytosol] + Guanosine [cytosol]

81. spermidine transport via ABC system (rxn05175_c), EC 3.6.3.31
   H2O [cytosol] + ATP [cytosol] + Spermidine [extracellular] => ADP [cytosol] + Phosphate [cytosol] + H+ [cytosol] + Spermidine [cytosol]

82. Dephospho-CoA transporter (rxn13781_c)
   2 H+ [extracellular] + Dephospho-CoA [extracellular] => 2 H+ [cytosol] + Dephospho-CoA [cytosol]

83. Branched chain amino acid:H+ symporter (Isoleucine) (rxn05244_c)
   H+ [extracellular] + L-Isoleucine [extracellular] => H+ [cytosol] + L-Isoleucine [cytosol]

84. 4-Hydroxybenzoate transport via proton symport (rxn12549_c)
   H+ [extracellular] + 4-Hydroxybenzoate [extracellular] => H+ [cytosol] + 4-Hydroxybenzoate [cytosol]

85. Copper transport via ABC system (rxn10481_c)
   H2O [cytosol] + ATP [cytosol] + Cu2+ [extracellular] => ADP [cytosol] + Phosphate [cytosol] + Cu2+ [cytosol] + H+ [cytosol]
   Genes: 1598__SBML_DOT]SBML_DOT__peg_._1439 or 1598__SBML_DOT]SBML_DOT__peg_._1478 or 1598__SBML_DOT]SBML_DOT__peg_._285 or 1598__SBML_DOT]SBML_DOT__peg_._570

86. Copper-transporting ATPase (rxn05528_c), EC 3.6.3.-, 3.6.3.4, 3.A.3.-.-
   H2O [cytosol] + ATP [cytosol] + Cu2+ [cytosol] => ADP [cytosol] + Phosphate [cytosol] + Cu2+ [extracellular] + H+ [cytosol]
   Genes: 1598__SBML_DOT]SBML_DOT__peg_._1439 or 1598__SBML_DOT]SBML_DOT__peg_._1478 or 1598__SBML_DOT]SBML_DOT__peg_._285 or 1598__SBML_DOT]SBML_DOT__peg_._570

87. Mg2+-importing ATPase (rxn10571_c), EC 3.6.3.2, 7.2.2.m
   H2O [cytosol] + ATP [cytosol] + Mg [extracellular] => ADP [cytosol] + Phosphate [cytosol] + H+ [cytosol] + Mg [cytosol]

88. magnesium transport in/out via permease (no H+) (rxn05616_c), EC 1.A.35.-.-
   Mg [cytosol] <=> Mg [extracellular]
   Genes: 1598__SBML_DOT]SBML_DOT__peg_._1590

Genes: 1598__SBML_DOT]SBML_DOT__peg_._743, 1598__SBML_DOT]SBML_DOT__peg_._665, 1598__SBML_DOT]SBML_DOT__peg_._666, 1598__SBML_DOT]SBML_DOT__peg_._555, 1598__SBML_DOT]SBML_DOT__peg_._798, 1598__SBML_DOT]SBML_DOT__peg_._557, 1598__SBML_DOT]SBML_DOT__peg_._1439, 1598__SBML_DOT]SBML_DOT__peg_._1478, 1598__SBML_DOT]SBML_DOT__peg_._285, 1598__SBML_DOT]SBML_DOT__peg_._570, 1598__SBML_DOT]SBML_DOT__peg_._1397, 1598__SBML_DOT]SBML_DOT__peg_._1755, 1598__SBML_DOT]SBML_DOT__peg_._322, 1598__SBML_DOT]SBML_DOT__peg_._379, 1598__SBML_DOT]SBML_DOT__peg_._427, 1598__SBML_DOT]SBML_DOT__peg_._236, 1598__SBML_DOT]SBML_DOT__peg_._343, 1598__SBML_DOT]SBML_DOT__peg_._1800, 1598__SBML_DOT]SBML_DOT__peg_._48, 1598__SBML_DOT]SBML_DOT__peg_._744, 1598__SBML_DOT]SBML_DOT__peg_._1595, 1598__SBML_DOT]SBML_DOT__peg_._23, 1598__SBML_DOT]SBML_DOT__peg_._311, 1598__SBML_DOT]SBML_DOT__peg_._700, 1598__SBML_DOT]SBML_DOT__peg_._1684, 1598__SBML_DOT]SBML_DOT__peg_._725, 1598__SBML_DOT]SBML_DOT__peg_._726, 1598__SBML_DOT]SBML_DOT__peg_._724, 1598__SBML_DOT]SBML_DOT__peg_._727, 1598__SBML_DOT]SBML_DOT__peg_._728, 1598__SBML_DOT]SBML_DOT__peg_._664, 1598__SBML_DOT]SBML_DOT__peg_._530, 1598__SBML_DOT]SBML_DOT__peg_._470, 1598__SBML_DOT]SBML_DOT__peg_._672, 1598__SBML_DOT]SBML_DOT__peg_._674, 1598__SBML_DOT]SBML_DOT__peg_._1592, 1598__SBML_DOT]SBML_DOT__peg_._1838, 1598__SBML_DOT]SBML_DOT__peg_._258, 1598__SBML_DOT]SBML_DOT__peg_._1726, 1598__SBML_DOT]SBML_DOT__peg_._1543, 1598__SBML_DOT]SBML_DOT__peg_._548, 1598__SBML_DOT]SBML_DOT__peg_._476, 1598__SBML_DOT]SBML_DOT__peg_._584, 1598__SBML_DOT]SBML_DOT__peg_._1008, 1598__SBML_DOT]SBML_DOT__peg_._1009, 1598__SBML_DOT]SBML_DOT__peg_._1010, 1598__SBML_DOT]SBML_DOT__peg_._1011, 1598__SBML_DOT]SBML_DOT__peg_._1429, 1598__SBML_DOT]SBML_DOT__peg_._710, 1598__SBML_DOT]SBML_DOT__peg_._985, 1598__SBML_DOT]SBML_DOT__peg_._1590, 1598__SBML_DOT]SBML_DOT__peg_._677, 1598__SBML_DOT]SBML_DOT__peg_._360, 1598__SBML_DOT]SBML_DOT__peg_._1862, 1598__SBML_DOT]SBML_DOT__peg_._325, 1598__SBML_DOT]SBML_DOT__peg_._1554, 1598__SBML_DOT]SBML_DOT__peg_._623, 1598__SBML_DOT]SBML_DOT__peg_._478, 1598__SBML_DOT]SBML_DOT__peg_._479, 1598__SBML_DOT]SBML_DOT__peg_._513